Pathway: Metabolic pathways - Sodalis praecaptivus (part 1 of 9)
KEGG pathway sod01100
Organism: Sodalis praecaptivus (Prokaryotes > Bacteria > Enterobacteria > Sodalis)
Genes are placed on KEGG's reference pathway by orthology. The organism may not use every step.
Class: Pathway map

Fatty acid biosynthesis, elongation (module M00083, complete in this genome):
(1) Acetyl-[acyl-carrier protein] + Malonyl-[acyl-carrier protein] <=> Acetoacetyl-[acp]. Acetyl-[acyl-carrier protein] + Malonyl-[acyl-carrier protein] <=> Acetoacetyl-[acp] + CO2 + Acyl-carrier protein (R04355, EC 2.3.1.179, 2.3.1.41). Catalysed by 3-oxoacyl-[acyl-carrier-protein] synthase I: fabB (Sant_1311); 3-oxoacyl-[acyl-carrier-protein] synthase II: Sant_0046, fabF (Sant_2476).
(2) Acetoacetyl-[acp] <=> (3R)-3-Hydroxybutanoyl-[acyl-carrier protein]. (3R)-3-Hydroxybutanoyl-[acyl-carrier protein] + NADP+ <=> Acetoacetyl-[acp] + NADPH + H+ (R04533, EC 1.1.1.100). Catalysed by 3-oxoacyl-[acyl-carrier protein] reductase: Sant_0956, Sant_2336, fabG (Sant_2478), Sant_3083, Sant_P0173.
(3) (3R)-3-Hydroxybutanoyl-[acyl-carrier protein] <=> But-2-enoyl-[acyl-carrier protein]. (3R)-3-Hydroxybutanoyl-[acyl-carrier protein] <=> But-2-enoyl-[acyl-carrier protein] + H2O (R04428, EC 4.2.1.59). Catalysed by 3-hydroxyacyl-[acyl-carrier protein] dehydratase / trans-2-decenoyl-[acyl-carrier protein] isomerase: fabA (Sant_2600); 3-hydroxyacyl-[acyl-carrier-protein] dehydratase: fabZ (Sant_0907).
(4) But-2-enoyl-[acyl-carrier protein] <=> Butyryl-[acp]. Butyryl-[acp] + NAD+ <=> But-2-enoyl-[acyl-carrier protein] + NADH + H+ (R04429, EC 1.3.1.9). Catalysed by enoyl-[acyl-carrier protein] reductase I: fabI (Sant_1884). Alternatively: Butyryl-[acp] + NADP+ <=> But-2-enoyl-[acyl-carrier protein] + NADPH + H+ (R04430, EC 1.3.1.10). Catalysed by enoyl-[acyl-carrier protein] reductase I: fabI.
(5) Butyryl-[acp] + Malonyl-[acyl-carrier protein] <=> 3-Oxohexanoyl-[acp]. Butyryl-[acp] + Malonyl-[acyl-carrier protein] <=> 3-Oxohexanoyl-[acp] + CO2 + Acyl-carrier protein (R04952, EC 2.3.1.179, 2.3.1.41). Catalysed by 3-oxoacyl-[acyl-carrier-protein] synthase I: fabB; 3-oxoacyl-[acyl-carrier-protein] synthase II: Sant_0046, fabF.
(6) 3-Oxohexanoyl-[acp] <=> (3R)-3-Hydroxyhexanoyl-[acyl-carrier protein]. (3R)-3-Hydroxyhexanoyl-[acyl-carrier protein] + NADP+ <=> 3-Oxohexanoyl-[acp] + NADPH + H+ (R04953, EC 1.1.1.100). Catalysed by 3-oxoacyl-[acyl-carrier protein] reductase: Sant_0956, Sant_2336, fabG, Sant_3083, Sant_P0173.
(7) (3R)-3-Hydroxyhexanoyl-[acyl-carrier protein] <=> trans-Hex-2-enoyl-[acp]. (3R)-3-Hydroxyhexanoyl-[acyl-carrier protein] <=> trans-Hex-2-enoyl-[acp] + H2O (R04954, EC 4.2.1.59). Catalysed by 3-hydroxyacyl-[acyl-carrier protein] dehydratase / trans-2-decenoyl-[acyl-carrier protein] isomerase: fabA; 3-hydroxyacyl-[acyl-carrier-protein] dehydratase: fabZ.
(8) trans-Hex-2-enoyl-[acp] <=> Hexanoyl-[acp]. Hexanoyl-[acp] + NAD+ <=> trans-Hex-2-enoyl-[acp] + NADH + H+ (R04955, EC 1.3.1.9). Catalysed by enoyl-[acyl-carrier protein] reductase I: fabI. Alternatively: Hexanoyl-[acp] + NADP+ <=> trans-Hex-2-enoyl-[acp] + NADPH + H+ (R04956, EC 1.3.1.10). Catalysed by enoyl-[acyl-carrier protein] reductase I: fabI.
(9) Hexanoyl-[acp] + Malonyl-[acyl-carrier protein] <=> 3-Oxooctanoyl-[acp]. Hexanoyl-[acp] + Malonyl-[acyl-carrier protein] <=> 3-Oxooctanoyl-[acp] + CO2 + Acyl-carrier protein (R04957, EC 2.3.1.179, 2.3.1.41). Catalysed by 3-oxoacyl-[acyl-carrier-protein] synthase I: fabB; 3-oxoacyl-[acyl-carrier-protein] synthase II: Sant_0046, fabF.
(10) 3-Oxooctanoyl-[acp] <=> (3R)-3-Hydroxyoctanoyl-[acyl-carrier protein]. (3R)-3-Hydroxyoctanoyl-[acyl-carrier protein] + NADP+ <=> 3-Oxooctanoyl-[acp] + NADPH + H+ (R04536, EC 1.1.1.100). Catalysed by 3-oxoacyl-[acyl-carrier protein] reductase: Sant_0956, Sant_2336, fabG, Sant_3083, Sant_P0173.
(11) (3R)-3-Hydroxyoctanoyl-[acyl-carrier protein] <=> trans-Oct-2-enoyl-[acp]. (3R)-3-Hydroxyoctanoyl-[acyl-carrier protein] <=> trans-Oct-2-enoyl-[acp] + H2O (R04537, EC 4.2.1.59). Catalysed by 3-hydroxyacyl-[acyl-carrier protein] dehydratase / trans-2-decenoyl-[acyl-carrier protein] isomerase: fabA; 3-hydroxyacyl-[acyl-carrier-protein] dehydratase: fabZ.
(12) trans-Oct-2-enoyl-[acp] <=> Octanoyl-[acp]. Octanoyl-[acp] + NAD+ <=> trans-Oct-2-enoyl-[acp] + NADH + H+ (R04958, EC 1.3.1.9). Catalysed by enoyl-[acyl-carrier protein] reductase I: fabI. Alternatively: Octanoyl-[acp] + NADP+ <=> trans-Oct-2-enoyl-[acp] + NADPH + H+ (R04959, EC 1.3.1.10). Catalysed by enoyl-[acyl-carrier protein] reductase I: fabI.
(13) Octanoyl-[acp] + Malonyl-[acyl-carrier protein] <=> 3-Oxodecanoyl-[acp]. Octanoyl-[acp] + Malonyl-[acyl-carrier protein] <=> 3-Oxodecanoyl-[acp] + CO2 + Acyl-carrier protein (R04960, EC 2.3.1.179, 2.3.1.41). Catalysed by 3-oxoacyl-[acyl-carrier-protein] synthase I: fabB; 3-oxoacyl-[acyl-carrier-protein] synthase II: Sant_0046, fabF.
(14) 3-Oxodecanoyl-[acp] <=> (3R)-3-Hydroxydecanoyl-[acyl-carrier protein]. (3R)-3-Hydroxydecanoyl-[acyl-carrier protein] + NADP+ <=> 3-Oxodecanoyl-[acp] + NADPH (R04534, EC 1.1.1.100). Catalysed by 3-oxoacyl-[acyl-carrier protein] reductase: Sant_0956, Sant_2336, fabG, Sant_3083, Sant_P0173.
(15) (3R)-3-Hydroxydecanoyl-[acyl-carrier protein] <=> trans-Dec-2-enoyl-[acp]. (3R)-3-Hydroxydecanoyl-[acyl-carrier protein] <=> trans-Dec-2-enoyl-[acp] + H2O (R04535, EC 4.2.1.59). Catalysed by 3-hydroxyacyl-[acyl-carrier protein] dehydratase / trans-2-decenoyl-[acyl-carrier protein] isomerase: fabA; 3-hydroxyacyl-[acyl-carrier-protein] dehydratase: fabZ.
(16) trans-Dec-2-enoyl-[acp] <=> Decanoyl-[acp]. Decanoyl-[acp] + NAD+ <=> trans-Dec-2-enoyl-[acp] + NADH + H+ (R04961, EC 1.3.1.9). Catalysed by enoyl-[acyl-carrier protein] reductase I: fabI. Alternatively: Decanoyl-[acp] + NADP+ <=> trans-Dec-2-enoyl-[acp] + NADPH + H+ (R04962, EC 1.3.1.10). Catalysed by enoyl-[acyl-carrier protein] reductase I: fabI.
(17) Decanoyl-[acp] + Malonyl-[acyl-carrier protein] <=> 3-Oxododecanoyl-[acp]. Decanoyl-[acp] + Malonyl-[acyl-carrier protein] <=> 3-Oxododecanoyl-[acp] + CO2 + Acyl-carrier protein (R04963, EC 2.3.1.179, 2.3.1.41). Catalysed by 3-oxoacyl-[acyl-carrier-protein] synthase I: fabB; 3-oxoacyl-[acyl-carrier-protein] synthase II: Sant_0046, fabF.
(18) 3-Oxododecanoyl-[acp] <=> (3R)-3-Hydroxydodecanoyl-[acyl-carrier protein]. (3R)-3-Hydroxydodecanoyl-[acyl-carrier protein] + NADP+ <=> 3-Oxododecanoyl-[acp] + NADPH + H+ (R04964, EC 1.1.1.100). Catalysed by 3-oxoacyl-[acyl-carrier protein] reductase: Sant_0956, Sant_2336, fabG, Sant_3083, Sant_P0173.
(19) (3R)-3-Hydroxydodecanoyl-[acyl-carrier protein] <=> trans-Dodec-2-enoyl-[acp]. (3R)-3-Hydroxydodecanoyl-[acyl-carrier protein] <=> trans-Dodec-2-enoyl-[acp] + H2O (R04965, EC 4.2.1.59). Catalysed by 3-hydroxyacyl-[acyl-carrier protein] dehydratase / trans-2-decenoyl-[acyl-carrier protein] isomerase: fabA; 3-hydroxyacyl-[acyl-carrier-protein] dehydratase: fabZ.
(20) trans-Dodec-2-enoyl-[acp] <=> Dodecanoyl-[acyl-carrier protein]. Dodecanoyl-[acyl-carrier protein] + NAD+ <=> trans-Dodec-2-enoyl-[acp] + NADH + H+ (R04724, EC 1.3.1.9). Catalysed by enoyl-[acyl-carrier protein] reductase I: fabI. Alternatively: Dodecanoyl-[acyl-carrier protein] + NADP+ <=> trans-Dodec-2-enoyl-[acp] + NADPH + H+ (R04725, EC 1.3.1.10). Catalysed by enoyl-[acyl-carrier protein] reductase I: fabI.
(21) Dodecanoyl-[acyl-carrier protein] + Malonyl-[acyl-carrier protein] <=> 3-Oxotetradecanoyl-[acp]. Dodecanoyl-[acyl-carrier protein] + Malonyl-[acyl-carrier protein] <=> 3-Oxotetradecanoyl-[acp] + CO2 + Acyl-carrier protein (R04726, EC 2.3.1.179, 2.3.1.41). Catalysed by 3-oxoacyl-[acyl-carrier-protein] synthase I: fabB; 3-oxoacyl-[acyl-carrier-protein] synthase II: Sant_0046, fabF.
(22) 3-Oxotetradecanoyl-[acp] <=> (3R)-3-Hydroxytetradecanoyl-[acyl-carrier protein]. (3R)-3-Hydroxytetradecanoyl-[acyl-carrier protein] + NADP+ <=> 3-Oxotetradecanoyl-[acp] + NADPH + H+ (R04566, EC 1.1.1.100). Catalysed by 3-oxoacyl-[acyl-carrier protein] reductase: Sant_0956, Sant_2336, fabG, Sant_3083, Sant_P0173.
(23) (3R)-3-Hydroxytetradecanoyl-[acyl-carrier protein] <=> trans-Tetradec-2-enoyl-[acp]. (3R)-3-Hydroxytetradecanoyl-[acyl-carrier protein] <=> trans-Tetradec-2-enoyl-[acp] + H2O (R04568, EC 4.2.1.59). Catalysed by 3-hydroxyacyl-[acyl-carrier protein] dehydratase / trans-2-decenoyl-[acyl-carrier protein] isomerase: fabA; 3-hydroxyacyl-[acyl-carrier-protein] dehydratase: fabZ.
(24) trans-Tetradec-2-enoyl-[acp] <=> Tetradecanoyl-[acp]. Tetradecanoyl-[acp] + NAD+ <=> trans-Tetradec-2-enoyl-[acp] + NADH + H+ (R04966, EC 1.3.1.9). Catalysed by enoyl-[acyl-carrier protein] reductase I: fabI. Alternatively: Tetradecanoyl-[acp] + NADP+ <=> trans-Tetradec-2-enoyl-[acp] + NADPH + H+ (R04967, EC 1.3.1.10). Catalysed by enoyl-[acyl-carrier protein] reductase I: fabI.
(25) Tetradecanoyl-[acp] + Malonyl-[acyl-carrier protein] <=> 3-Oxohexadecanoyl-[acp]. Tetradecanoyl-[acp] + Malonyl-[acyl-carrier protein] <=> 3-Oxohexadecanoyl-[acp] + CO2 + Acyl-carrier protein (R04968, EC 2.3.1.179, 2.3.1.41). Catalysed by 3-oxoacyl-[acyl-carrier-protein] synthase I: fabB; 3-oxoacyl-[acyl-carrier-protein] synthase II: Sant_0046, fabF.
(26) 3-Oxohexadecanoyl-[acp] <=> (3R)-3-Hydroxypalmitoyl-[acyl-carrier protein]. (3R)-3-Hydroxypalmitoyl-[acyl-carrier protein] + NADP+ <=> 3-Oxohexadecanoyl-[acp] + NADPH + H+ (R04543, EC 1.1.1.100). Catalysed by 3-oxoacyl-[acyl-carrier protein] reductase: Sant_0956, Sant_2336, fabG, Sant_3083, Sant_P0173.
(27) (3R)-3-Hydroxypalmitoyl-[acyl-carrier protein] <=> trans-Hexadec-2-enoyl-[acp]. (3R)-3-Hydroxypalmitoyl-[acyl-carrier protein] <=> trans-Hexadec-2-enoyl-[acp] + H2O (R04544, EC 4.2.1.59). Catalysed by 3-hydroxyacyl-[acyl-carrier protein] dehydratase / trans-2-decenoyl-[acyl-carrier protein] isomerase: fabA; 3-hydroxyacyl-[acyl-carrier-protein] dehydratase: fabZ.
(28) trans-Hexadec-2-enoyl-[acp] <=> Hexadecanoyl-[acp]. Hexadecanoyl-[acp] + NAD+ <=> trans-Hexadec-2-enoyl-[acp] + NADH + H+ (R04969, EC 1.3.1.9). Catalysed by enoyl-[acyl-carrier protein] reductase I: fabI. Alternatively: Hexadecanoyl-[acp] + NADP+ <=> trans-Hexadec-2-enoyl-[acp] + NADPH + H+ (R04970, EC 1.3.1.10). Catalysed by enoyl-[acyl-carrier protein] reductase I: fabI.

Tetrahydrofolate biosynthesis, GTP => THF (module M00126, complete in this genome):
(1) GTP <=> Formamidopyrimidine nucleoside triphosphate. GTP + H2O <=> Formamidopyrimidine nucleoside triphosphate (R00428, EC 3.5.4.16). Catalysed by GTP cyclohydrolase IA: folE (Sant_1427).
(2) Formamidopyrimidine nucleoside triphosphate <=> 2,5-Diaminopyrimidine nucleoside triphosphate. Formamidopyrimidine nucleoside triphosphate + H2O <=> 2,5-Diaminopyrimidine nucleoside triphosphate + Formate (R05046, EC 3.5.4.16). Catalysed by GTP cyclohydrolase IA: folE.
(3) 2,5-Diaminopyrimidine nucleoside triphosphate <=> 2,5-Diamino-6-(5'-triphosphoryl-3',4'-trihydroxy-2'-oxopentyl)-amino-4-oxopyrimidine (R05048, EC 3.5.4.16). Catalysed by GTP cyclohydrolase IA: folE.
(4) 2,5-Diamino-6-(5'-triphosphoryl-3',4'-trihydroxy-2'-oxopentyl)-amino-4-oxopyrimidine <=> 7,8-Dihydroneopterin 3'-triphosphate. 7,8-Dihydroneopterin 3'-triphosphate + H2O <=> 2,5-Diamino-6-(5'-triphosphoryl-3',4'-trihydroxy-2'-oxopentyl)-amino-4-oxopyrimidine (R04639, EC 3.5.4.16). Catalysed by GTP cyclohydrolase IA: folE.
(5) 7,8-Dihydroneopterin 3'-triphosphate <=> Dihydroneopterin phosphate. 7,8-Dihydroneopterin 3'-triphosphate + H2O <=> Dihydroneopterin phosphate + Diphosphate (R04638, EC 3.6.1.67). Catalysed by dihydroneopterin triphosphate diphosphatase: nudB (Sant_1683).
(6) Dihydroneopterin phosphate <=> 7,8-Dihydroneopterin. Reaction R04621. No gene is listed for this step.
- Alternative to steps 5-6: 7,8-Dihydroneopterin 3'-triphosphate <=> 7,8-Dihydroneopterin. 7,8-Dihydroneopterin 3'-triphosphate + 3 H2O <=> 7,8-Dihydroneopterin + 3 Orthophosphate (R04620, EC 3.1.3.1). Catalysed by alkaline phosphatase: phoA (Sant_0573).
(7) 7,8-Dihydroneopterin <=> 6-(Hydroxymethyl)-7,8-dihydropterin. 7,8-Dihydroneopterin <=> Glycolaldehyde + 6-(Hydroxymethyl)-7,8-dihydropterin (R03504, EC 4.1.2.25). Catalysed by 7,8-dihydroneopterin aldolase/epimerase/oxygenase: folB (Sant_3622).
(8) 6-(Hydroxymethyl)-7,8-dihydropterin <=> 6-Hydroxymethyl-7,8-dihydropterin diphosphate. ATP + 6-(Hydroxymethyl)-7,8-dihydropterin <=> AMP + 6-Hydroxymethyl-7,8-dihydropterin diphosphate (R03503, EC 2.7.6.3). Catalysed by 2-amino-4-hydroxy-6-hydroxymethyldihydropteridine diphosphokinase: folK (Sant_3308).
(9) From the product of step 7: 6-(Hydroxymethyl)-7,8-dihydropterin <=> Dihydropteroate. 6-(Hydroxymethyl)-7,8-dihydropterin + 4-Aminobenzoate <=> Dihydropteroate + H2O (R03066, EC 2.5.1.15). Catalysed by dihydropteroate synthase: folP (Sant_3460).
(10) From the product of step 8: 6-Hydroxymethyl-7,8-dihydropterin diphosphate <=> Dihydropteroate. 6-Hydroxymethyl-7,8-dihydropterin diphosphate + 4-Aminobenzoate <=> Diphosphate + Dihydropteroate (R03067, EC 2.5.1.15). Catalysed by dihydropteroate synthase: folP.
(11) Dihydropteroate <=> Dihydrofolate. ATP + Dihydropteroate + L-Glutamate <=> ADP + Orthophosphate + Dihydrofolate (R02237, EC 6.3.2.12, 6.3.2.17). Catalysed by dihydrofolate synthase / folylpolyglutamate synthase: folC (Sant_1319).
(12) Dihydrofolate <=> Tetrahydrofolate. Tetrahydrofolate + NAD+ <=> Dihydrofolate + NADH + H+ (R00936, EC 1.5.1.3). Catalysed by dihydrofolate reductase: folA (Sant_3388). Alternatively: Tetrahydrofolate + NADP+ <=> Dihydrofolate + NADPH + H+ (R00939, EC 1.5.1.3). Catalysed by dihydrofolate reductase: folA.

Citrate cycle (TCA cycle, Krebs cycle) (module M00009, complete in this genome):
(1) Acetyl-CoA + Oxaloacetate <=> Citrate. Citrate + CoA <=> Acetyl-CoA + H2O + Oxaloacetate (R00351, EC 2.3.3.1). Catalysed by citrate synthase: gltA (Sant_2776), Sant_4037.
(2) Citrate <=> Isocitrate. Citrate <=> cis-Aconitate + H2O (R01325, EC 4.2.1.3). Catalysed by aconitate hydratase: acnA (Sant_1868); aconitate hydratase 2 / 2-methylisocitrate dehydratase: acnB (Sant_3323). Then: Isocitrate <=> cis-Aconitate + H2O (R01900, EC 4.2.1.3). Catalysed by aconitate hydratase: acnA; aconitate hydratase 2 / 2-methylisocitrate dehydratase: acnB. Alternatively: Citrate <=> Isocitrate (R01324, EC 4.2.1.3). Catalysed by aconitate hydratase: acnA; aconitate hydratase 2 / 2-methylisocitrate dehydratase: acnB.
(3) Isocitrate <=> 2-Oxoglutarate. Isocitrate + NADP+ <=> Oxalosuccinate + NADPH + H+ (R01899, EC 1.1.1.42). Catalysed by isocitrate dehydrogenase: icd (Sant_2956). Then: Oxalosuccinate <=> 2-Oxoglutarate + CO2 (R00268, EC 1.1.1.42). Catalysed by isocitrate dehydrogenase: icd. Alternatively: Isocitrate + NADP+ <=> 2-Oxoglutarate + CO2 + NADPH + H+ (R00267, EC 1.1.1.42). Catalysed by isocitrate dehydrogenase: icd.
(4) 2-Oxoglutarate + Enzyme N6-(lipoyl)lysine => [Dihydrolipoyllysine-residue succinyltransferase] S-succinyldihydrolipoyllysine. 2-Oxoglutarate + Thiamin diphosphate <=> 3-Carboxy-1-hydroxypropyl-ThPP + CO2 (R00621, EC 1.2.4.2). Catalysed by 2-oxoglutarate dehydrogenase E1 component: sucA (Sant_2771). Then: 3-Carboxy-1-hydroxypropyl-ThPP + Enzyme N6-(lipoyl)lysine <=> [Dihydrolipoyllysine-residue succinyltransferase] S-succinyldihydrolipoyllysine + Thiamin diphosphate (R03316, EC 1.2.4.2). Catalysed by 2-oxoglutarate dehydrogenase E1 component: sucA. Alternatively: 2-Oxoglutarate + Enzyme N6-(lipoyl)lysine <=> [Dihydrolipoyllysine-residue succinyltransferase] S-succinyldihydrolipoyllysine + CO2 (R01700, EC 1.2.4.2). Catalysed by 2-oxoglutarate dehydrogenase E1 component: sucA.
(5) [Dihydrolipoyllysine-residue succinyltransferase] S-succinyldihydrolipoyllysine => Succinyl-CoA + Enzyme N6-(dihydrolipoyl)lysine. Succinyl-CoA + Enzyme N6-(dihydrolipoyl)lysine <=> CoA + [Dihydrolipoyllysine-residue succinyltransferase] S-succinyldihydrolipoyllysine (R02570, EC 2.3.1.61). Catalysed by 2-oxoglutarate dehydrogenase E2 component (dihydrolipoamide succinyltransferase): sucB (Sant_2770).
(6) Enzyme N6-(dihydrolipoyl)lysine <=> Enzyme N6-(lipoyl)lysine. Enzyme N6-(dihydrolipoyl)lysine + NAD+ <=> Enzyme N6-(lipoyl)lysine + NADH + H+ (R07618, EC 1.8.1.4). Catalysed by dihydrolipoyl dehydrogenase: lpdA (Sant_3326).
(7) Succinyl-CoA <=> Succinate. ATP + Succinate + CoA <=> ADP + Orthophosphate + Succinyl-CoA (R00405, EC 6.2.1.5). Catalysed by succinyl-CoA synthetase alpha subunit: sucD (Sant_2768); succinyl-CoA synthetase beta subunit: sucC (Sant_2769).
(8) Succinate <=> Fumarate. Quinone + Succinate <=> Hydroquinone + Fumarate (R02164, EC 1.3.5.1). Catalysed by succinate dehydrogenase flavoprotein subunit: sdhA (Sant_2773); succinate dehydrogenase iron-sulfur subunit: sdhB (Sant_2772); succinate dehydrogenase cytochrome b subunit: sdhC (Sant_2775); succinate dehydrogenase membrane anchor subunit: sdhD (Sant_2774); succinate dehydrogenase flavoprotein subunit: frdA (Sant_2415); succinate dehydrogenase iron-sulfur subunit: frdB (Sant_2416); succinate dehydrogenase subunit C: frdC (Sant_2417); succinate dehydrogenase subunit D: frdD (Sant_2418).
(9) Fumarate <=> (S)-Malate. (S)-Malate <=> Fumarate + H2O (R01082, EC 4.2.1.2). Catalysed by fumarate hydratase, class II: fumC (Sant_2005).
(10) (S)-Malate <=> Oxaloacetate. (S)-Malate + NAD+ <=> Oxaloacetate + NADH + H+ (R00342, EC 1.1.1.37). Catalysed by malate dehydrogenase: mdh (Sant_3475). Alternatively: (S)-Malate + Quinone <=> Oxaloacetate + Hydroquinone (R00361, EC 1.1.5.4). Catalysed by malate dehydrogenase (quinone): mqo (Sant_1148).

De novo purine biosynthesis, PRPP + glutamine => IMP (module M00048, complete in this genome):
(1) 5-Phospho-alpha-D-ribose 1-diphosphate + L-Glutamine <=> 5-Phosphoribosylamine. 5-Phosphoribosylamine + Diphosphate + L-Glutamate <=> L-Glutamine + 5-Phospho-alpha-D-ribose 1-diphosphate + H2O (R01072, EC 2.4.2.14). Catalysed by amidophosphoribosyltransferase: purF (Sant_1323).
(2) 5-Phosphoribosylamine <=> 5'-Phosphoribosylglycinamide. ATP + 5-Phosphoribosylamine + Glycine <=> ADP + Orthophosphate + 5'-Phosphoribosylglycinamide (R04144, EC 6.3.4.13). Catalysed by phosphoribosylamine---glycine ligase: purD (Sant_3908).
(3) 5'-Phosphoribosylglycinamide <=> 5'-Phosphoribosyl-N-formylglycinamide. 10-Formyltetrahydrofolate + 5'-Phosphoribosylglycinamide <=> Tetrahydrofolate + 5'-Phosphoribosyl-N-formylglycinamide (R04325, EC 2.1.2.2). Catalysed by phosphoribosylglycinamide formyltransferase 1: purN (Sant_1202). Alternatively: Formate + ATP + 5'-Phosphoribosylglycinamide <=> ADP + Orthophosphate + 5'-Phosphoribosyl-N-formylglycinamide (R06974, EC 6.3.1.21). Catalysed by phosphoribosylglycinamide formyltransferase 2: purT (Sant_1702).
(4) 5'-Phosphoribosyl-N-formylglycinamide <=> 2-(Formamido)-N1-(5'-phosphoribosyl)acetamidine. ATP + 5'-Phosphoribosyl-N-formylglycinamide + L-Glutamine + H2O <=> ADP + Orthophosphate + 2-(Formamido)-N1-(5'-phosphoribosyl)acetamidine + L-Glutamate (R04463, EC 6.3.5.3). Catalysed by phosphoribosylformylglycinamidine synthase: purL (Sant_1112).
(5) 2-(Formamido)-N1-(5'-phosphoribosyl)acetamidine <=> Aminoimidazole ribotide. ATP + 2-(Formamido)-N1-(5'-phosphoribosyl)acetamidine <=> ADP + Orthophosphate + Aminoimidazole ribotide (R04208, EC 6.3.3.1). Catalysed by phosphoribosylformylglycinamidine cyclo-ligase: purM (Sant_1203).
(6) Aminoimidazole ribotide <=> 5-Carboxyamino-1-(5-phospho-D-ribosyl)imidazole. ATP + Aminoimidazole ribotide + HCO3- <=> ADP + Orthophosphate + 5-Carboxyamino-1-(5-phospho-D-ribosyl)imidazole (R07404, EC 6.3.4.18). Catalysed by 5-(carboxyamino)imidazole ribonucleotide synthase: purK (Sant_2955).
(7) 5-Carboxyamino-1-(5-phospho-D-ribosyl)imidazole <=> 1-(5-Phospho-D-ribosyl)-5-amino-4-imidazolecarboxylate (R07405, EC 5.4.99.18). Catalysed by 5-(carboxyamino)imidazole ribonucleotide mutase: purE (Sant_2954).
(8) 1-(5-Phospho-D-ribosyl)-5-amino-4-imidazolecarboxylate <=> 1-(5'-Phosphoribosyl)-5-amino-4-(N-succinocarboxamide)-imidazole. ATP + 1-(5-Phospho-D-ribosyl)-5-amino-4-imidazolecarboxylate + L-Aspartate <=> ADP + Orthophosphate + 1-(5'-Phosphoribosyl)-5-amino-4-(N-succinocarboxamide)-imidazole (R04591, EC 6.3.2.6). Catalysed by phosphoribosylaminoimidazole-succinocarboxamide synthase: purC (Sant_1212).
(9) 1-(5'-Phosphoribosyl)-5-amino-4-(N-succinocarboxamide)-imidazole <=> 1-(5'-Phosphoribosyl)-5-amino-4-imidazolecarboxamide. 1-(5'-Phosphoribosyl)-5-amino-4-(N-succinocarboxamide)-imidazole <=> Fumarate + 1-(5'-Phosphoribosyl)-5-amino-4-imidazolecarboxamide (R04559, EC 4.3.2.2). Catalysed by adenylosuccinate lyase: purB (Sant_2452).
(10) 1-(5'-Phosphoribosyl)-5-amino-4-imidazolecarboxamide <=> 1-(5'-Phosphoribosyl)-5-formamido-4-imidazolecarboxamide. 10-Formyltetrahydrofolate + 1-(5'-Phosphoribosyl)-5-amino-4-imidazolecarboxamide <=> Tetrahydrofolate + 1-(5'-Phosphoribosyl)-5-formamido-4-imidazolecarboxamide (R04560, EC 2.1.2.3). Catalysed by phosphoribosylaminoimidazolecarboxamide formyltransferase / IMP cyclohydrolase: purH (Sant_3907).
(11) 1-(5'-Phosphoribosyl)-5-formamido-4-imidazolecarboxamide <=> IMP. IMP + H2O <=> 1-(5'-Phosphoribosyl)-5-formamido-4-imidazolecarboxamide (R01127, EC 3.5.4.10). Catalysed by phosphoribosylaminoimidazolecarboxamide formyltransferase / IMP cyclohydrolase: purH.

Pentose phosphate pathway (Pentose phosphate cycle) (module M00004, complete in this genome):
(1) beta-D-Glucose 6-phosphate <=> D-Glucono-1,5-lactone 6-phosphate. beta-D-Glucose 6-phosphate + NADP+ <=> D-Glucono-1,5-lactone 6-phosphate + NADPH + H+ (R02736, EC 1.1.1.363, 1.1.1.49). Catalysed by glucose-6-phosphate 1-dehydrogenase: zwf (Sant_1698). Alternatively: beta-D-Glucose 6-phosphate + NAD+ <=> D-Glucono-1,5-lactone 6-phosphate + NADH + H+ (R10907, EC 1.1.1.363). Catalysed by glucose-6-phosphate 1-dehydrogenase: zwf.
(2) D-Glucono-1,5-lactone 6-phosphate <=> 6-Phospho-D-gluconate. D-Glucono-1,5-lactone 6-phosphate + H2O <=> 6-Phospho-D-gluconate (R02035, EC 3.1.1.31). Catalysed by 6-phosphogluconolactonase: Sant_1522, pgl (Sant_2739).
(3) 6-Phospho-D-gluconate <=> D-Ribulose 5-phosphate. 6-Phospho-D-gluconate + NADP+ <=> D-Ribulose 5-phosphate + CO2 + NADPH + H+ (R01528, EC 1.1.1.44). Catalysed by 6-phosphogluconate dehydrogenase: Sant_0810, gnd (Sant_1474). Alternatively: 6-Phospho-D-gluconate + NAD+ <=> D-Ribulose 5-phosphate + CO2 + NADH + H+ (R10221, EC 1.1.1.343). Catalysed by 6-phosphogluconate dehydrogenase: Sant_0810, gnd.
(4) D-Ribulose 5-phosphate <=> D-Xylulose 5-phosphate (R01529, EC 5.1.3.1). Catalysed by ribulose-phosphate 3-epimerase: rpe (Sant_0387), Sant_3805.
(5) From the product of step 3: D-Ribulose 5-phosphate <=> D-Ribose 5-phosphate. D-Ribose 5-phosphate <=> D-Ribulose 5-phosphate (R01056, EC 5.3.1.6). Catalysed by ribose 5-phosphate isomerase A: rpiA (Sant_0770).
(6) D-Ribose 5-phosphate + D-Xylulose 5-phosphate <=> Sedoheptulose 7-phosphate + D-Glyceraldehyde 3-phosphate. Sedoheptulose 7-phosphate + D-Glyceraldehyde 3-phosphate <=> D-Ribose 5-phosphate + D-Xylulose 5-phosphate (R01641, EC 2.2.1.1). Catalysed by transketolase: Sant_0709, tktA (Sant_1225), Sant_P0106, Sant_P0107.
(7) Sedoheptulose 7-phosphate + D-Glyceraldehyde 3-phosphate <=> D-Erythrose 4-phosphate + D-Fructose 6-phosphate (R08575, EC 2.2.1.2). Catalysed by transaldolase: talA (Sant_1226), talB (Sant_3405).
(8) D-Erythrose 4-phosphate + D-Xylulose 5-phosphate <=> D-Fructose 6-phosphate + D-Glyceraldehyde 3-phosphate. D-Fructose 6-phosphate + D-Glyceraldehyde 3-phosphate <=> D-Erythrose 4-phosphate + D-Xylulose 5-phosphate (R01067, EC 2.2.1.1). Catalysed by transketolase: Sant_0709, tktA, Sant_P0106, Sant_P0107.
(9) D-Fructose 6-phosphate <=> alpha-D-Glucose 6-phosphate. alpha-D-Glucose 6-phosphate <=> D-Fructose 6-phosphate (R13199, EC 5.3.1.9). Catalysed by glucose-6-phosphate isomerase: pgi (Sant_3883).
(10) alpha-D-Glucose 6-phosphate <=> beta-D-Glucose 6-phosphate (R02739, EC 5.1.3.15, 5.3.1.9). Catalysed by glucose-6-phosphate 1-epimerase: yeaD (Sant_1814); glucose-6-phosphate isomerase: pgi.

Heme biosynthesis, plants and bacteria, glutamate => heme (module M00121, complete in this genome):
(1) L-Glutamate <=> L-Glutamyl-tRNA(Glu). tRNA(Glu) + L-Glutamate + ATP <=> L-Glutamyl-tRNA(Glu) + Diphosphate + AMP (R05578, EC 6.1.1.17). Catalysed by glutamyl-tRNA synthetase: gltX (Sant_1263).
(2) L-Glutamyl-tRNA(Glu) <=> (S)-4-Amino-5-oxopentanoate. L-Glutamyl-tRNA(Glu) + NADPH + H+ <=> (S)-4-Amino-5-oxopentanoate + tRNA(Glu) + NADP+ (R04109, EC 1.2.1.70). Catalysed by glutamyl-tRNA reductase: hemA (Sant_2113).
(3) (S)-4-Amino-5-oxopentanoate <=> 5-Aminolevulinate. 5-Aminolevulinate <=> (S)-4-Amino-5-oxopentanoate (R02272, EC 5.4.3.8). Catalysed by glutamate-1-semialdehyde 2,1-aminomutase: hemL (Sant_3285), Sant_P0197.
(4) 5-Aminolevulinate <=> Porphobilinogen. 2 5-Aminolevulinate <=> Porphobilinogen + 2 H2O (R00036, EC 4.2.1.24). Catalysed by porphobilinogen synthase: hemB (Sant_2301).
(5) Porphobilinogen <=> Hydroxymethylbilane. 4 Porphobilinogen + H2O <=> Hydroxymethylbilane + 4 Ammonia (R00084, EC 2.5.1.61). Catalysed by hydroxymethylbilane synthase: hemC (Sant_0327).
(6) Hydroxymethylbilane <=> Uroporphyrinogen III. Hydroxymethylbilane <=> Uroporphyrinogen III + H2O (R03165, EC 4.2.1.75). Catalysed by uroporphyrinogen-III synthase: hemD (Sant_0326).
(7) Uroporphyrinogen III <=> Coproporphyrinogen III. Uroporphyrinogen III <=> Coproporphyrinogen III + 4 CO2 (R03197, EC 4.1.1.37). Catalysed by uroporphyrinogen decarboxylase: hemE (Sant_3913).
(8) Coproporphyrinogen III <=> Protoporphyrinogen IX. Coproporphyrinogen III + Oxygen <=> Protoporphyrinogen IX + 2 CO2 + 2 H2O (R03220, EC 1.3.3.3). Catalysed by coproporphyrinogen III oxidase: hemF (Sant_1228). Alternatively: Coproporphyrinogen III + 2 S-Adenosyl-L-methionine <=> Protoporphyrinogen IX + 2 CO2 + 2 L-Methionine + 2 5'-Deoxyadenosine (R06895, EC 1.3.98.3). Catalysed by oxygen-independent coproporphyrinogen III oxidase: hemN (Sant_4079).
(9) Protoporphyrinogen IX <=> Protoporphyrin. Protoporphyrinogen IX + 3 Quinone <=> Protoporphyrin + 3 Hydroquinone (R09489, EC 1.3.5.3). Catalysed by menaquinone-dependent protoporphyrinogen oxidase: hemG (Sant_0261). Alternatively: Protoporphyrinogen IX + 3 Acceptor <=> Protoporphyrin + 3 Reduced acceptor (R12605, EC 1.3.99.-). Catalysed by protoporphyrinogen IX oxidase: Sant_0558.
(10) Protoporphyrin <=> Heme. Protoporphyrin + Fe2+ <=> Heme + 2 H+ (R00310, EC 4.98.1.1). Catalysed by protoporphyrin/coproporphyrin ferrochelatase: hemH (Sant_2970).

Valine/isoleucine biosynthesis, pyruvate => valine / 2-oxobutanoate => isoleucine (module M00019, complete in this genome):
(1) Pyruvate <=> (S)-2-Acetolactate. (S)-2-Acetolactate + CO2 <=> 2 Pyruvate (R00226, EC 2.2.1.6). Catalysed by acetolactate synthase I/II/III large subunit: ilvG (Sant_0277), Sant_1602, Sant_2239, ilvI (Sant_3365); acetolactate synthase I/III small subunit: ilvH (Sant_3364); acetolactate synthase II small subunit: ilvM (Sant_0278).
(2) (S)-2-Acetolactate <=> 3-Hydroxy-3-methyl-2-oxobutanoic acid (R05071, EC 1.1.1.86). Catalysed by ketol-acid reductoisomerase: ilvC (Sant_0283).
(3) 3-Hydroxy-3-methyl-2-oxobutanoic acid => (R)-2,3-Dihydroxy-3-methylbutanoate. (R)-2,3-Dihydroxy-3-methylbutanoate + NADP+ <=> 3-Hydroxy-3-methyl-2-oxobutanoic acid + NADPH + H+ (R04440, EC 1.1.1.86). Catalysed by ketol-acid reductoisomerase: ilvC.
- Alternative to steps 2-3: (S)-2-Acetolactate => (R)-2,3-Dihydroxy-3-methylbutanoate. (R)-2,3-Dihydroxy-3-methylbutanoate + NADP+ <=> (S)-2-Acetolactate + NADPH + H+ (R04439, EC 1.1.1.86). Catalysed by ketol-acid reductoisomerase: ilvC.
(4) (R)-2,3-Dihydroxy-3-methylbutanoate <=> 3-Methyl-2-oxobutanoic acid. (R)-2,3-Dihydroxy-3-methylbutanoate <=> 3-Methyl-2-oxobutanoic acid + H2O (R04441, EC 4.2.1.9). Catalysed by dihydroxy-acid dehydratase: ilvD (Sant_0280).
(5) 3-Methyl-2-oxobutanoic acid <=> L-Valine. L-Valine + 2-Oxoglutarate <=> 3-Methyl-2-oxobutanoic acid + L-Glutamate (R01214, EC 2.6.1.42). Catalysed by branched-chain amino acid aminotransferase: ilvE (Sant_0279).
(6) New starting compound: 2-Oxobutanoate <=> (S)-2-Aceto-2-hydroxybutanoate. Pyruvate + 2-Oxobutanoate <=> (S)-2-Aceto-2-hydroxybutanoate + CO2 (R08648, EC 2.2.1.6). Catalysed by acetolactate synthase I/II/III large subunit: ilvG, Sant_1602, Sant_2239, ilvI; acetolactate synthase I/III small subunit: ilvH; acetolactate synthase II small subunit: ilvM.
(7) (S)-2-Aceto-2-hydroxybutanoate <=> (R)-3-Hydroxy-3-methyl-2-oxopentanoate (R05069, EC 1.1.1.86). Catalysed by ketol-acid reductoisomerase: ilvC.
